Enterobacter-Hormaechei (paromita98/RECONSTRUCTION-OF-GENOME-SCALE-METABOLIC-MODEL): stellatic acid biosynthesis
Organism: Enterobacter hormaechei
3 reactions and 1 gene.

reaction | equation | compartment | EC | gene rule | PMID
rxn01213_c0: Dimethylallyl-diphosphate:isopentenyl-diphosphate | Isopentenyldiphosphate + DMAPP <=> PPi + H+ + Geranyldiphosphate | cytosol | 2.5.1.1 | - | -
rxn01466_c0: Geranyl-diphosphate:isopentenyl-diphosphate geranyltrans-transferase | Isopentenyldiphosphate + Geranyldiphosphate => PPi + H+ + Farnesyldiphosphate | cytosol | 2.5.1.10 | NZ_CP035385_1_1010261_1009458 | -
rxn01486_c0: trans,trans-Farnesyl-diphosphate:isopentenyl-diphosphate farnesyltranstransferase | Isopentenyldiphosphate + Farnesyldiphosphate => PPi + H+ + Geranylgeranyl diphosphate | cytosol | 2.5.1.29 | - | -